One subsystem of Proteus_mirabilis_HI4320_SEED_model (emmamglass/reconstructor), a genome-scale metabolic model of Proteus mirabilis HI4320: 17 reactions and 21 genes.
The model file names no subsystems; reactions are grouped by the subsystem or pathway that their identifiers have in BiGG, VMH, KEGG or MetaCyc, so a group may be only a fragment of its pathway.

1. ATP:shikimate 3-phosphotransferase, EC 2.7.1.71
   ATP + Shikimate <=> ADP + H+ + 3-phosphoshikimate  (cytosol_0)
   Genes: fig|529507.6.peg.2958

2. Shikimate NADP plus 3 oxidoreductase, EC 1.1.1.25, 1.1.1.282
   NADP + Shikimate <=> NADPH + H+ + 3-Dehydroshikimate  (cytosol_0)
   Genes: fig|529507.6.peg.3219

3. 5 O 1 Carboxyvinyl 3 phosphoshikimate phosphate lyase chorismate forming, EC 4.2.3.5
   5-O--1-Carboxyvinyl-3-phosphoshikimate => Phosphate + Chorismate  (cytosol_0)
   Genes: fig|529507.6.peg.1751

4. Chorismate pyruvate-lyase (amino-accepting), EC 4.1.3.27
   L-Glutamine + Chorismate => Pyruvate + L-Glutamate + H+ + Anthranilate  (cytosol_0)
   Genes: fig|529507.6.peg.1293 and fig|529507.6.peg.1292

5. N 5 Phospho D ribosylanthranilate pyrophosphate phosphoribosyl transferase, EC 2.4.2.18
   Anthranilate + PRPP => PPi + H+ + N-5-phosphoribosyl-anthranilate  (cytosol_0)
   Genes: fig|529507.6.peg.1294

6. N-(5-Phospho-beta-D-ribosyl)anthranilate ketol-isomerase, EC 5.3.1.24
   N-5-phosphoribosyl-anthranilate <=> 1-(2-carboxyphenylamino)-1-deoxyribulose 5-phosphate  (cytosol_0)
   Genes: fig|529507.6.peg.1295 or fig|529507.6.peg.332

7. 1 2 Carboxyphenylamino 1 deoxy D ribulose 5 phosphate carboxy lyasecyclizing, EC 4.1.1.48
   H+ + 1-(2-carboxyphenylamino)-1-deoxyribulose 5-phosphate => H2O + CO2 + Indoleglycerol phosphate  (cytosol_0)
   Genes: fig|529507.6.peg.1295

8. 1S 2R 1 C indol 3 ylglycerol 3 phosphate D glyceraldehyde 3 phosphate lyase, EC 4.1.2.8, 4.2.1.20
   Indoleglycerol phosphate <=> Glyceraldehyde3-phosphate + indol  (cytosol_0)
   Genes: (fig|529507.6.peg.1297 and fig|529507.6.peg.1296) or fig|529507.6.peg.1403

9. L serine hydro lyase adding indole L tryptophan forming, EC 4.2.1.122, 4.2.1.20
   L-Serine + indol => H2O + L-Tryptophan  (cytosol_0)
   Genes: (fig|529507.6.peg.1296 and fig|529507.6.peg.1297) or fig|529507.6.peg.1403

10. chorismate pyruvate lyase amino accepting anthranilate forming, EC 4.1.3.27
   NH3 + Chorismate => H2O + Pyruvate + H+ + Anthranilate  (cytosol_0)
   Genes: fig|529507.6.peg.1293 and fig|529507.6.peg.1292

11. L arogenate 2 oxoglutarate aminotransferase, EC 2.6.1.57, 2.6.1.78
   Oxaloacetate + Pretyrosine <=> L-Aspartate + Prephenate  (cytosol_0)
   Genes: fig|529507.6.peg.2672 or fig|529507.6.peg.1411

12. Prephenate:NAD+ oxidoreductase(decarboxylating), EC 1.3.1.12
   NAD + Prephenate => NADH + CO2 + p-hydroxyphenylpyruvate  (cytosol_0)
   Genes: fig|529507.6.peg.373

13. Prephenate:NADP+ oxidoreductase(decarboxylating), EC 1.3.1.13
   NADP + Prephenate => NADPH + CO2 + p-hydroxyphenylpyruvate  (cytosol_0)
   Genes: fig|529507.6.peg.373

14. prephenate hydro lyase decarboxylating phenylpyruvate forming, EC 4.2.1.51, 4.2.1.91
   H+ + Prephenate => H2O + CO2 + Phenylpyruvate  (cytosol_0)
   Genes: fig|529507.6.peg.377

15. Phosphoenolpyruvate D erythrose 4 phosphate C 1 carboxyvinyltransferase phosphate hydrolysing 2 carboxy 2 oxoethyl forming, EC 2.5.1.54, 4.1.2.15
   H2O + Phosphoenolpyruvate + D-Erythrose4-phosphate => Phosphate + DAHP  (cytosol_0)
   Genes: unknown gene and fig|529507.6.peg.2316 and (fig|529507.6.peg.372 or fig|529507.6.peg.572 or fig|529507.6.peg.1372)

16. 2 Dehydro 3 deoxy D arabino heptonate 7 phosphate phosphate lyase cyclyzing, EC 4.2.3.4
   DAHP => Phosphate + 5-Dehydroquinate  (cytosol_0)
   Genes: fig|529507.6.peg.2959

17. 3-Dehydroquinate hydro-lyase, EC 4.2.1.10
   5-Dehydroquinate => H2O + 3-Dehydroshikimate  (cytosol_0)
   Genes: fig|529507.6.peg.3548

Genes: fig|529507.6.peg.1297, fig|529507.6.peg.1296, fig|529507.6.peg.1403, fig|529507.6.peg.2958, fig|529507.6.peg.373, fig|529507.6.peg.2959, fig|529507.6.peg.1293, fig|529507.6.peg.1292, fig|529507.6.peg.3219, fig|529507.6.peg.377, fig|529507.6.peg.1751, fig|529507.6.peg.2672, fig|529507.6.peg.1411, fig|529507.6.peg.1295, fig|529507.6.peg.332, fig|529507.6.peg.1294, fig|529507.6.peg.3548, fig|529507.6.peg.2316, fig|529507.6.peg.372, fig|529507.6.peg.572, fig|529507.6.peg.1372

Subsystem: Phenylalanine, tyrosine and tryptophan biosynthesis